Butanoate metabolism in Bacteroides sp. D2
Subsystem of AGORA 1.03 Bacteroides sp. D2, a genome-scale metabolic model of Bacteroides sp. D2. It holds 3 reactions and 5 genes.

- (R)-Acetoin + CoA + NAD+ <-> acetaldehyde + Acetyl-CoA + H+ + NADH in the cytosol. acetoin dehydrogenase complex, encoded by 556259.3.peg.551 and 556259.3.peg.552 and 556259.3.peg.554.
- ATP + butyrate <-> ADP + Butanoyl phosphate in the cytosol. Butyrate kinase, reversible (EC 2.7.2.7), encoded by 556259.3.peg.4927.
- Butanoyl-CoA + phosphate <-> Butanoyl phosphate + CoA in the cytosol. Phosphate butyryltransferase (EC 2.3.1.19), encoded by 556259.3.peg.4926.

Genes: 556259.3.peg.551, 556259.3.peg.552, 556259.3.peg.554, 556259.3.peg.4927, 556259.3.peg.4926